One subsystem of all_models_refined (auz107/DS_Lab), a genome-scale metabolic model of Streptomyces coelicolor: 1015 reactions (part 2 of 3).

reaction | equation | compartment | EC | gene rule | PMID
succinate/fumarate antiporter | SUCC (SUCC_c_None_) + FUM (FUM_e_None_) ⇌ FUM (FUM_c_None_) + SUCC (SUCC_e_None_) | several | - | - | -
citrate transport via succinate antiport | SUCC (SUCC_c_None_) + CIT (CIT_e_None_) ⇌ CIT (CIT_c_None_) + SUCC (SUCC_e_None_) | several | - | - | -
Citrate lyase | CIT ⇌ THISOCIT | several | - | - | -
Aconitate hydratase 3 | WATER + CACONITATE ⇌ THISOCIT | several | - | - | -
Aconitate hydratase 2 | CIT ⇌ WATER + CACONITATE | several | - | - | -
citrate transport via protone symport | 3 H (H_e_None_) + CIT (CIT_e_None_) ⇌ 3 H (H_c_None_) + CIT (CIT_c_None_) | several | - | - | -
succinate transport via proton symport (2 H) | 2 H (H_e_None_) + SUCC (SUCC_e_None_) ⇌ 2 H (H_c_None_) + SUCC (SUCC_c_None_) | several | - | - | -
cystathionine gamma-synthase | CYS + OSUCHSER ⇌ SUCC + CYSTATHIONINE | several | - | - | -
Cystathionine beta-lyase | WATER + CYSTATHIONINE ⇌ PYR + NH3 + HOMOCYC | several | - | - | -
cystathionine gamma-synthase | H2S + OSUCHSER ⇌ SUCC + HOMOCYC | several | - | - | -
5-methyltetrahydrofolate--homocysteine S-methyltransferase | HOMOCYC + MTHF ⇌ THF + MET | several | - | - | -
5-methyltetrahydropteroyltriglutamate--homocysteine S-methyltransferase | HOMOCYC + M5THTGLU ⇌ MET + THTGLU | several | - | - | -
Methionine adenosyltransferase | ATP + WATER + MET ⇌ PI + PPI + SAMET | several | - | - | -
Adenosylmethionine--8-amino-7-oxononanoate aminotransferase | SAMET + A8OXO7NONANOATE ⇌ SA4M2OXBUTANOATE + DIAMINONONANOATE | several | - | - | -
dethiobiotin synthetase | ATP + CO2 + DIAMINONONANOATE ⇌ ADP + PI + DETHIOBIOTIN | several | - | - | -
biotin synthase | 2 SAMET + DETHIOBIOTIN + S ⇌ 2 MET + BIOTIN + 2 CH33ADO | several | - | - | -
biotin-[acetyl-CoA carboxylase] synthetase | ATP + BIOTIN ⇌ PPI + B5AMP | several | - | - | -
putative oxygen-independent coproporphyrinogen III oxidase | 2 SAMET + COPROPORPHYRINOGEN3 ⇌ 2 CO2 + 2 MET + 2 CH33ADO + PROTOPORPHYRINOGEN | several | - | - | -
L-methionine transport via ABC system | ATP + WATER + MET ⇌ ADP + PI + MET | several | - | - | -
Protoporphyrinogen oxidase | 3 O2 + 2 PROTOPORPHYRINOGEN ⇌ 6 WATER + 2 PROTOPORPHYRIN9 | several | - | - | -
Ferrochelatase | PROTOPORPHYRIN9 + FE ⇌ 2 H + PROTOHEME | several | - | - | -
cytochrome oxidase assembly factor | WATER + FARPP + PROTOHEME ⇌ PPI + HEMEO | several | - | - | -
cytochrome oxidase assembly factor | HEMEO ⇌ HEME | several | - | - | -
Glycine hydroxymethyltransferase | THF + SER ⇌ WATER + METHTHF + GLY | several | - | - | -
L-Allothreonine acetaldehyde-lyase | ACAL + GLY ⇌ THR | several | - | - | -
Threonine dehydratase | THR ⇌ NH3 + OXOBUTANOATE | several | - | - | -
Acetolactate synthase | PYR + OXOBUTANOATE ⇌ CO2 + AHBUT | several | - | - | -
Ketol-acid reductoisomerase | H + NADPH + AHBUT ⇌ NADP + KMV | several | - | - | -
Dihydroxy-acid dehydratase | KMV ⇌ WATER + KMVALERATE | several | - | - | -
Cystathionine gamma-lyase | WATER + CYSTATHIONINE ⇌ NH3 + OXOBUTANOATE + CYS | several | - | - | -
Cystathionine gamma-lyase | WATER + CYS ⇌ PYR + NH3 + H2S | several | - | - | -
Sulfite reductase (NADPH) | 3 NADPH + H2SO3 ⇌ 3 WATER + 3 NADP + H2S | several | - | - | -
2-dehydro-3-deoxyphosphogluconate aldolase | KD6PGLUCONATE ⇌ GAP + PYR | several | - | - | -
Glyceraldehyde 3-phosphate dehydrogenase (phosphorylating) | PI + GAP + NAD ⇌ DPG + NADH + H | several | - | - | -
Phosphoglycerate kinase | ATP + G3P ⇌ ADP + DPG | several | - | - | -
Deoxyribose-phosphate aldolase | DR5P ⇌ GAP + ACAL | several | - | - | -
alcohol dehydrogenase | NADH + H + ACAL ⇌ NAD + ETH | several | - | - | -
Alcohol dehydrogenase (NADP+) | NADP + ETH ⇌ H + NADPH + ACAL | several | - | - | -
catalase | ETH + H2O2 ⇌ 2 WATER + ACAL | several | - | - | -
cyclase | HKVALERATE ⇌ PYR + ACAL | several | - | - | -
2-oxopent-4-enoate hydratase | WATER + OXOPENTENOATE ⇌ PYR + ACAL | several | - | - | -
acetaldehyde transport via facilitated diffusion | ACAL (ACAL_e_None_) ⇌ ACAL (ACAL_c_None_) | several | - | - | -
1-deoxy-D-xylulose-5-phosphate synthase | GAP + PYR ⇌ CO2 + DX5P | several | - | - | -
1-deoxy-D-xylulose-5-phosphate reductoisomerase | H + NADPH + DX5P ⇌ NADP + MEP | several | - | - | -
2-C-methyl-D-erythritol 4-phosphate cytidylyltransferase | CTP + MEP ⇌ PPI + DP2CME | several | - | - | -
4-(cytidine 5'-diphospho)-2-C-methyl-D-erythritol kinase | ATP + DP2CME ⇌ ADP + DP2CMEP | several | - | - | -
2-C-methyl-D-erythritol 2,4-cyclodiphosphate synthase | DP2CMEP ⇌ CMP + MECYCLOP | several | - | - | -
4-hydroxy-3-methylbut-2-en-1-yl diphosphate synthase | NADH + H + MECYCLOP ⇌ WATER + NAD + HMBDIP | several | - | - | -
4-hydroxy-3-methylbut-2-enyl diphosphate reductase | H + NADPH + HMBDIP ⇌ WATER + NADP + D3IPENTYLPP | several | - | - | -
4-hydroxy-3-methylbut-2-enyl diphosphate reductase | NADH + H + HMBDIP ⇌ WATER + NAD + D3IPENTYLPP | several | - | - | -
Isopentenyl-diphosphate delta-isomerase | D3IPENTYLPP ⇌ DMPP | several | - | - | -
4-hydroxy-3-methylbut-2-enyl diphosphate reductase | NADH + H + HMBDIP ⇌ WATER + NAD + DMPP | several | - | - | -
4-hydroxy-3-methylbut-2-enyl diphosphate reductase | H + NADPH + HMBDIP ⇌ WATER + NADP + DMPP | several | - | - | -
Dimethylallyltransferase | D3IPENTYLPP + DMPP ⇌ PPI + GPP | several | - | - | -
geranyltranstransferase | D3IPENTYLPP + GPP ⇌ PPI + FARPP | several | - | - | -
farnesyltranstransferase | D3IPENTYLPP + FARPP ⇌ PPI + GGPP | several | - | - | -
spontaneous | D3IPENTYLPP + GGPP ⇌ PPI + PPPP | several | - | - | -
trans-pentaprenyltranstransferase | D3IPENTYLPP + PPPP ⇌ PPI + HPPP | several | - | - | -
trans-hexaprenyltranstransferase | D3IPENTYLPP + HPPP ⇌ PPI + HEPPP | several | - | - | -
trans-hexaprenyltranstransferase | D3IPENTYLPP + HEPPP ⇌ PPI + OPP | several | - | - | -
trans-octaprenyltranstransferase | D3IPENTYLPP + OPP ⇌ PPI + NPP | several | - | - | -
1,4-dihydroxy-2-naphthoate prenyltransferase | NPP + DHN ⇌ PPI + CO2 + DMK | several | - | - | -
Acetolactate synthase | 2 PYR ⇌ CO2 + ALAC | several | - | - | -
Ketol-acid reductoisomerase | H + NADPH + ALAC ⇌ NADP + DIVALER | several | - | - | -
Dihydroxy-acid dehydratase | DIVALER ⇌ WATER + KISOVALERATE | several | - | - | -
3-methyl-2-oxobutanoate hydroxymethyltransferase | WATER + METHTHF + KISOVALERATE ⇌ THF + DDPAN | several | - | - | -
2-dehydropantoate 2-reductase | H + NADPH + DDPAN ⇌ NADP + PANTOATE | several | - | - | -
Pantoate--beta-alanine ligase | ATP + BALA + PANTOATE ⇌ PPI + AMP + PANT | several | - | - | -
Pantothenate kinase | ATP + PANT ⇌ ADP + PANTOTHENP | several | - | - | -
Phosphopantothenate--cysteine ligase | CTP + CYS + PANTOTHENP ⇌ PPI + CMP + R4PPTCYC | several | - | - | -
Phosphopantothenoylcysteine decarboxylase | R4PPTCYC ⇌ CO2 + PANTP | several | - | - | -
Pantetheine-phosphate adenylyltransferase | ATP + PANTP ⇌ PPI + DPCOA | several | - | - | -
Dephospho-CoA kinase | ATP + DPCOA ⇌ ADP + COA | several | - | - | -
Aminomethyltransferase | THF + AMDLGCVH ⇌ NH3 + METHTHF + DDLGCVH | several | - | - | -
Dihydrolipoamide dehydrogenase | NAD + DDLGCVH ⇌ NADH + H + PLIPOYLLYSINE | several | - | - | -
Glycine dehydrogenase (decarboxylating) | GLY + PLIPOYLLYSINE ⇌ CO2 + AMDLGCVH | several | - | - | -
Aminomethyltransferase | NAD + THF + GLY ⇌ NADH + H + CO2 + NH3 + METHTHF | several | - | - | -
Methylenetetrahydrofolate dehydrogenase (NADP+) | NADP + METHTHF ⇌ NADPH + METHENYLTHF | several | - | - | -
Methenyltetrahydrofolate cyclohydrolase | WATER + METHENYLTHF ⇌ H + F10THF | several | - | - | -
Aminomethyltransferase | WATER + F10THF ⇌ H + F5THF | several | - | - | -
Aminomethyltransferase | WATER + METHENYLTHF ⇌ H + F5THF | several | - | - | -
Formyltetrahydrofolate deformylase | WATER + F10THF ⇌ THF + FOR | several | - | - | -
N-Formylkynurenine amidohydrolase | WATER + FKYN ⇌ FOR + KYN | several | - | - | -
N-Formylanthranilate amidohydrolase | WATER + FAN ⇌ AN + FOR | several | - | - | -
Anthranilate synthase | GLN + CHORISMATE ⇌ PYR + GLT + AN | several | - | - | -
Anthranilate phosphoribosyltransferase | PRPP + AN ⇌ PPI + N5PRANTHRA | several | - | - | -
Phosphoribosylanthranilate isomerase | N5PRANTHRA ⇌ CPADRIBULOSEP | several | - | - | -
indole-3-glycerol-phosphate synthase | CPADRIBULOSEP ⇌ WATER + CO2 + I3GLP | several | - | - | -
Tryptophan synthase alpha subunit | SER + I3GLP ⇌ WATER + GAP + TRP | several | - | - | -
Transketolase | XYL5P + ERY4P ⇌ F6P + GAP | several | - | - | -
Mannose-6-phosphate isomerase | MAN6P ⇌ F6P | several | - | - | -
Fructokinase | ATP + FRU ⇌ ADP + F6P | several | - | - | -
Glucosamine--fructose-6-phosphate aminotransferase (isomerizing) | F6P + GLN ⇌ GLT + GA6P | several | - | - | -
Glucosamine-6-phosphate isomerase | WATER + GA6P ⇌ F6P + NH3 | several | - | - | -
fructose transport via PEP:PTS/putative fructose-specific permease | PEP + FRU ⇌ F6P + PYR | several | - | - | -
Threonine dehydratase | SER ⇌ PYR + NH3 | several | - | - | -
dihydrodipicolinate synthase | PYR + ASPSALD ⇌ 2 WATER + DDCOL | several | - | - | -
Dihydrodipicolinate reductase | H + NADPH + DDCOL ⇌ NADP + D1PDICARBOXYLATE | several | - | - | -
2,3,4,5-tetrahydropyridine-2-carboxylate N-succinyltransferase | WATER + SUCCOA + D1PDICARBOXYLATE ⇌ COA + NSUC2A6KP | several | - | - | -
Succinyldiaminopimelate aminotransferase | GLT + NSUC2A6KP ⇌ AKG + NSUC26DAP | several | - | - | -
Histidinol-phosphate aminotransferase | GLT + IACETOLP ⇌ AKG + HISTIDINOLP | several | - | - | -
Phosphoserine aminotransferase | GLT + HPYRP ⇌ AKG + SER3P | several | - | - | -
Tyrosine aminotransferase | AKG + TYR ⇌ GLT + PHPPYR | several | - | - | -
Glutamate 5-kinase | ATP + GLT ⇌ ADP + GLU5P | several | - | - | -
aspartate transaminase | AKG + PHE ⇌ GLT + PHPYR | several | - | - | -
Aspartate aminotransferase | GLT + HYDROXYAKG ⇌ AKG + L4HG | several | - | - | -
4-aminobutyrate aminotransferase | AKG + GABA ⇌ GLT + SUCCALD | several | - | - | -
1-pyrroline-5-carboxylate dehydrogenase | 2 WATER + NAD + P5C ⇌ NADH + H + GLT | several | - | - | -
1-pyrroline-5-carboxylate dehydrogenase | WATER + NAD + GGSALD ⇌ NADH + H + GLT | several | - | - | -
asparagine synthetase (glutamine-hydrolysing) | ATP + WATER + GLN + ASP ⇌ PPI + AMP + GLT + ASN | several | - | - | -
Asparaginase | WATER + ASN ⇌ ASP + NH3 | several | - | - | -
Phosphoribosylaminoimidazole-succinocarboxamide synthetase | ATP + ASP + PRIBCAIMID ⇌ ADP + PI + PR4SAIMID | several | - | - | -
Aspartate 1-decarboxylase | ASP ⇌ CO2 + BALA | several | - | - | -
4-aminobutyrate aminotransferase | AKG + BALA ⇌ GLT + MSALD | several | - | - | -
Glutamate decarboxylase | GLT ⇌ CO2 + GABA | several | - | - | -
4-aminobutyrate aminotransferase | PYR + GABA ⇌ ALA + SUCCALD | several | - | - | -
L-Kynurenine hydrolase | WATER + KYN ⇌ ALA + AN | several | - | - | -
Formylkynurenine hydrolase | WATER + FKYN ⇌ ALA + FAN | several | - | - | -
alanine dehydrogenase | WATER + NAD + ALA ⇌ NADH + H + PYR + NH3 | several | - | - | -
L-serine ammonia-lyase | SER ⇌ PYR + NH3 | several | - | - | -
Diaminobutyrate--pyruvate aminotransferase | ALA + ASPSALD ⇌ PYR + LIBUTANOATE | several | - | - | -
Diaminobutyrate--pyruvate aminotransferase | GLT + ASPSALD ⇌ AKG + LIBUTANOATE | several | - | - | -
5-aminovalerate transaminase | AKG + AMINOVAL ⇌ GLT + GLUTSEMI | several | - | - | -
formimidoylglutamase | WATER + NFORMIGLU ⇌ GLT + FORMAMIDE | several | - | - | -
Glutamate racemase | GLT ⇌ GLU | several | - | - | -
peptidoglycan synthesis (lumped reaction) | 5.026 ATP + 0.973 GLY + 0.95 ALA + 1.14 MDAPIM + 1.197 UDPNAG + 1.007 UDPNAM + 1.014 GLU + 1.9 ALAALA ⇌ 5.026 ADP + 5.026 PI + 1.197 UDP + 1.007 UMP + PEPTIDOGLYCAN + 0.95 DALA | several | - | - | -
D-alanine transport via proton symport | H (H_e_None_) + DALA (DALA_e_None_) ⇌ H (H_c_None_) + DALA (DALA_c_None_) | several | - | - | -
Alanine racemase | DALA ⇌ ALA | several | - | - | -
UDP-N-acetylmuramate--alanine ligase | ATP + ALA + UDPNAM ⇌ ADP + PI + UDPACMURALA | several | - | - | -
UDP-N-acetylmuramoylalanine--D-glutamate ligase | ATP + GLT + UDPACMURALA ⇌ ADP + PI + UDPAAGLU | several | - | - | -
UDP-N-acetylmuramoylalanyl-D-glutamate--2,6-diaminopimelate ligase | ATP + MDAPIM + UDPAAGLU ⇌ ADP + PI + H + UDPAAGMDHDIOATE | several | - | - | -
8-amino-7-oxononanoate synthase | ALA + CHEXANOYLCOA ⇌ COA + CO2 + A8OXO7NONANOATE | several | - | - | -
L-alanine transport via ABC system | ATP + WATER + ALA ⇌ ADP + PI + ALA | several | - | - | -
D-alanine--D-alanine ligase | ATP + 2 DALA ⇌ ADP + PI + ALAALA | several | - | - | -
ucleoside triphosphate pyrophosphohydrolase | WATER + UTP ⇌ PPI + UMP | several | - | - | -
Uracil phosphoribosyltransferase | PRPP + URA ⇌ PPI + UMP | several | - | - | -
Aminodeoxychorismate synthase | GLN + CHORISMATE ⇌ GLT + ADCHOR | several | - | - | -
Aminodeoxychorismate lyase | ADCHOR ⇌ PYR + PABENZOATE | several | - | - | -
Dihydropteroate synthase | DPTERINPP + PABENZOATE ⇌ PPI + DIHTDROPTEROATE | several | - | - | -
Dihydropteroate synthase | AHMDPTERIDINE + PABENZOATE ⇌ WATER + DIHTDROPTEROATE | several | - | - | -
dihydrofolate synthetase | ATP + GLT + DIHTDROPTEROATE ⇌ ADP + PI + DHFOL | several | - | - | -
Dihydrofolate reductase | H + NADPH + DHFOL ⇌ NADP + THF | several | - | - | -
tetrahydrofolate synthase | ATP + GLT + THF ⇌ ADP + PI + H + THFGLU | several | - | - | -
glutamate-3-methyltransferase | GLT + MTHF ⇌ THF + MGLT | several | - | - | -
tailoring | 3 ASP + GLY + SER + THR + 2 TRP + EHCOA + LHPG + MGLT + PHYDROXYASN ⇌ CDA | several | - | - | -
CDA efflux via diffusion | CDA (CDA_c_None_) ⇌ CDA (CDA_e_None_) | several | - | - | -
2-succinyl-6-hydroxy-2,4-cyclohexadiene-1-carboxylate synthase | AKG + ICHOR ⇌ PYR + CO2 + SHCHC | several | - | - | -
fructose transport via PEP:PTS | PEP + FRU ⇌ PYR + F1P | several | - | - | -
D-fructose 1-phosphotransferase | ATP + FRU ⇌ ADP + F1P | several | - | - | -
1-phosphofructokinase | ATP + F1P ⇌ ADP + F16DP | several | - | - | -
Fructose-bisphosphate aldolase | F1P ⇌ GAP + T3 | several | - | - | -
Tryptophan synthase alpha subunit | I3GLP ⇌ GAP + INDOLE | several | - | - | -
2-Deoxy-5-keto-D-gluconic acid 6-phosphate Dihydroxyacetone phosphate lyase | DKHP ⇌ GAP + MSALD | several | - | - | -
methylmalonic acid semialdehyde dehydrogenase | NAD + COA + MSALD ⇌ NADH + H + ACOA + CO2 | several | - | - | -
Serine O-acetyltransferase | ACOA + SER ⇌ COA + ASER | several | - | - | -
Glycine C-acetyltransferase | COA + AOXOBUT ⇌ ACOA + GLY | several | - | - | -
acetyltransferase | ACOA + LIBUTANOATE ⇌ COA + NADBUT | several | - | - | -
L-ectoine synthase | NADBUT ⇌ WATER + ECTOINE | several | - | - | -
Glucosamine-1-phosphate N-acetyltransferase | ACOA + GLUCOSAMINE1P ⇌ COA + NADGLUCOSA1P | several | - | - | -
UDP-N-acetylglucosamine pyrophosphorylase | UTP + NADGLUCOSA1P ⇌ PPI + UDPNAG | several | - | - | -
UDP-N-acetylglucosamine 1-carboxyvinyltransferase | PEP + UDPNAG ⇌ PI + UDPACCVGLUCOS | several | - | - | -
UDP-N-acetylmuramate dehydrogenase | H + NADPH + UDPACCVGLUCOS ⇌ NADP + UDPNAM | several | - | - | -
teichoic acid biosynthesis | 0.129 ATP + 0.129 LYS + 0.129 UDPNAG + 0.518 POLYGP ⇌ 0.129 ADP + 0.129 PI + 0.129 UDP + TEICH | several | - | - | -
polysaccharide biosynthesis | 3.794 UDPGAL + 1.897 UDPNAG ⇌ 5.691 UDP + CARBOHYDRATE | several | - | - | -
acetyl-CoA acetyltransferase | COA + KADCOA ⇌ ACOA + SUCCOA | several | - | - | -
3-oxoacyl-(acyl carrier protein) synthase III | ACOA + 5 MALCOA ⇌ 6 COA + 5 CO2 + qDDT | several | - | - | -
polyketide synthase | qDDT ⇌ CO2 + DDMT | several | - | - | -
polyketide synthase | DDMT ⇌ CO2 + KMT | several | - | - | -
polyketide synthase | GLY + KMT ⇌ CO2 + KUDPYRROLE | several | - | - | -
oxidoreductase | NADPH + KUDPYRROLE ⇌ WATER + NADP + UDPYRROLE | several | - | - | -
phosphoenolpyruvate-utilizing enzyme | ATP + UDPYRROLE + MBC ⇌ ADP + PI + UP | several | - | - | -
undecylprodigiosin transport | UP (UP_c_None_) ⇌ UP (UP_e_None_) | several | - | - | -
homoserine O-succinyltransferase | SUCCOA + HOMOSER ⇌ COA + OSUCHSER | several | - | - | -
cystathionine gamma-synthase | WATER + OSUCHSER ⇌ SUCC + NH3 + OXOBUTANOATE | several | - | - | -
phosphate acetyltransferase | PI + O2 + OXOBUTANOATE ⇌ WATER + CO2 + PROPIONYLP | several | - | - | -
acetate kinase | ADP + PROPIONYLP ⇌ ATP + PROPANOATE | several | - | - | -
acetyl-CoA synthetase | ATP + PROPANOATE ⇌ PPI + PADNLT | several | - | - | -
acetyl-CoA synthetase | COA + PADNLT ⇌ AMP + PROPIONYLCOA | several | - | - | -
Propionyl-CoA carboxylase | ATP + HCO3 + PROPIONYLCOA ⇌ ADP + PI + SMMCOA | several | - | - | -
methylmalonyl-CoA epimerase | SMMCOA ⇌ MMCOA | several | - | - | -
Methylmalonyl-CoA mutase | MMCOA ⇌ SUCCOA | several | - | - | -
3-oxoacid CoA-transferase | SUCCOA + KADIPATE ⇌ SUCC + KADCOA | several | - | - | -
Succinate-semialdehyde dehydrogenase (NAD(P)+) | WATER + NAD + SUCCALD ⇌ NADH + H + SUCC | several | - | - | -
succintate transport via proton symport (3 H) | 3 H (H_e_None_) + SUCC (SUCC_e_None_) ⇌ 3 H (H_c_None_) + SUCC (SUCC_c_None_) | several | - | - | -
succinate efflux via proton symport | H (H_c_None_) + SUCC (SUCC_c_None_) ⇌ H (H_e_None_) + SUCC (SUCC_e_None_) | several | - | - | -
tartrate/succinate antiporter | SUCC (SUCC_c_None_) + TARTRATE (TARTRATE_e_None_) ⇌ SUCC (SUCC_e_None_) + TARTRATE (TARTRATE_c_None_) | several | - | - | -
5-aminolevulinate synthase | SUCCOA + GLY ⇌ COA + CO2 + A5LEVULINATE | several | - | - | -
Glutamate-1-semialdehyde 2,1-aminomutase | GGSALD ⇌ A5LEVULINATE | several | - | - | -
Porphobilinogen synthase | 2 A5LEVULINATE ⇌ 2 WATER + PORPHOBILINOGEN | several | - | - | -
Hydroxymethylbilane synthase | WATER + 4 PORPHOBILINOGEN ⇌ 4 NH3 + HYDROXYMETHYLBILANE | several | - | - | -
uroporphyrinogen-III synthase | HYDROXYMETHYLBILANE ⇌ WATER + UROPORPHYRINOGEN3 | several | - | - | -
Uroporphyrinogen decarboxylase | UROPORPHYRINOGEN3 ⇌ 4 CO2 + COPROPORPHYRINOGEN3 | several | - | - | -
Aldehyde dehydrogenase (NAD+) | COA + MMAL ⇌ WATER + MMCOA | several | - | - | -
phosphate acetyltransferase | PI + PROPIONYLCOA ⇌ COA + PROPIONYLP | several | - | - | -
Butyryl-CoA dehydrogenase | FAD + PROPIONYLCOA ⇌ FADH2 + ACRCOA | several | - | - | -
enoyl-CoA hydratase | WATER + ACRCOA ⇌ HPCOA | several | - | - | -
unknown enzyme | NADP + HPCOA ⇌ H + NADPH + OPCOA | several | - | - | -
propanoate transport via proton symport | H (H_e_None_) + PROPANOATE (PROPANOATE_e_None_) ⇌ H (H_c_None_) + PROPANOATE (PROPANOATE_c_None_) | several | - | - | -
putative gamma-glutamyltranspeptidase | WATER + CYSGLY ⇌ GLY + CYS | several | - | - | -
L-cysteine transport via ABC system | ATP + WATER + CYS ⇌ ADP + PI + CYS | several | - | - | -
glycine transport via proton symport | ATP + WATER + GLY ⇌ ADP + PI + GLY | several | - | - | -
glycine transport via proton symport | H (H_e_None_) + GLY (GLY_e_None_) ⇌ H (H_c_None_) + GLY (GLY_c_None_) | several | - | - | -
malonate-semialdehyde dehydrogenase | WATER + NAD + MSALD ⇌ NADH + H + MALONATE | several | - | - | -
Tryptophan synthase alpha subunit | SER + INDOLE ⇌ WATER + TRP | several | - | - | -
tryptophan 2,3-dioxygenase | O2 + TRP ⇌ FKYN | several | - | - | -
L-tryptophan transport via proton symport | H (H_e_None_) + TRP (TRP_e_None_) ⇌ H (H_c_None_) + TRP (TRP_c_None_) | several | - | - | -
Iindole transport via proton transport | H (H_e_None_) + INDOLE (INDOLE_e_None_) ⇌ H (H_c_None_) + INDOLE (INDOLE_c_None_) | several | - | - | -
Alcohol dehydrogenase (NADP+) | NADP + GL ⇌ H + NADPH + T3 | several | - | - | -
Aldehyde dehydrogenase (NAD+) | WATER + NAD + T3 ⇌ NADH + H + DGLYCERATE | several | - | - | -
D-glycerate transport via sodium symport | DGLYCERATE (DGLYCERATE_e_None_) + Na (Na_e_None_) ⇌ DGLYCERATE (DGLYCERATE_c_None_) + Na (Na_c_None_) | several | - | - | -
Glutamate transport via sodium symport | Na (Na_e_None_) + GLT (GLT_e_None_) ⇌ GLT (GLT_c_None_) + Na (Na_c_None_) | several | - | - | -
gamma-glutamyltransferase | WATER + GSH ⇌ GLT + CYSGLY | several | - | - | -
glutamate---tRNA ligase | ATP + GLT ⇌ PPI + AMP + trnaGLT | several | - | - | -
Glutamate-1-semialdehyde 2,1-aminomutase | NADPH + trnaGLT ⇌ NADP + GGSALD | several | - | - | -
Adenosylcobyric acid synthase (glutamine-hydrolyzing) | 4 ATP + 4 WATER + 4 GLN + ACACDIM ⇌ 4 ADP + 4 PI + 4 GLT + ACOBYRATE | several | - | - | -
adenosylcobinamide-phosphate synthase CobD | APROPANOL + ACOBYRATE ⇌ ACOBINAMIDE | several | - | - | -
adenosylcobinamide kinase | ATP + ACOBINAMIDE ⇌ ADP + ACOBINAMIDEP | several | - | - | -
Adenosylcobinamide-phosphate guanylyltransferase | GTP + ACOBINAMIDEP ⇌ PPI + ACOBINAMIDEGDP | several | - | - | -
adenosylcobinamide-GDP ribazoletransferase | ACOBINAMIDEGDP + ARIBAZOLE ⇌ GMP + ACOBALAMIN | several | - | - | -
Guanylate kinase | ATP + GMP ⇌ ADP + GDP | several | - | - | -
aminotransferase/4-hydroxyphenylglycine aminotransferase | GLT + HPGLYOXYLATE ⇌ AKG + LHPG | several | - | - | -
2-oxoglutarate transport via proton symport | H (H_e_None_) + AKG (AKG_e_None_) ⇌ H (H_c_None_) + AKG (AKG_c_None_) | several | - | - | -
glutamate uptake system ATP-binding protein | ATP + WATER + GLT ⇌ ADP + PI + GLT | several | - | - | -
L-glutamate efflux via proton symport | H (H_c_None_) + GLT (GLT_c_None_) ⇌ H (H_e_None_) + GLT (GLT_e_None_) | several | - | - | -
sodium proton antiporter (H:NA is 1:1)/putative sodium:solute symporter | H (H_e_None_) + Na (Na_c_None_) ⇌ H (H_c_None_) + Na (Na_e_None_) | several | - | - | -
sodium proton antiporter (H:NA is 2)/putative sodium:solute symporter | 2 H (H_e_None_) + Na (Na_c_None_) ⇌ 2 H (H_c_None_) + Na (Na_e_None_) | several | - | - | -
sodium proton antiporter (H:NA is 1.5)/putative sodium:solute symporter | 3 H + 2 Na ⇌ 3 H + Na | several | - | - | -
L-proline transport via sodium symport | Na (Na_e_None_) + PRO (PRO_e_None_) ⇌ PRO (PRO_c_None_) + Na (Na_c_None_) | several | - | - | -
L-serine transport via sodium symport | Na (Na_e_None_) + SER (SER_e_None_) ⇌ SER (SER_c_None_) + Na (Na_c_None_) | several | - | - | -
L-threonine transport via sodium symport | Na (Na_e_None_) + THR (THR_e_None_) ⇌ THR (THR_c_None_) + Na (Na_c_None_) | several | - | - | -
Threonine synthase | WATER + OPHSER ⇌ PI + THR | several | - | - | -
L-threonine 3-dehydrogenase | NAD + THR ⇌ NADH + H + AOXOBUT | several | - | - | -
spontaneous | AOXOBUT ⇌ CO2 + AACETONE | several | - | - | -
(R)-aminopropanol dehydrogenase | NADH + H + AACETONE ⇌ NAD + APROPANOL | several | - | - | -
L-threonine transport via ABC system | ATP + WATER + THR ⇌ ADP + PI + THR | several | - | - | -
L-threonine transport via proton symport | H (H_e_None_) + THR (THR_e_None_) ⇌ H (H_c_None_) + THR (THR_c_None_) | several | - | - | -
Phosphoserine phosphatase | WATER + SER3P ⇌ PI + SER | several | - | - | -
Cystathionine beta-synthase | SER + HOMOCYC ⇌ WATER + CYSTATHIONINE | several | - | - | -
CDP-diacylglycerol--serine O-phosphatidyltransferase | SER + CDPDIACYLGLYCEROL ⇌ CMP + PSER | several | - | - | -
Phosphatidylserine decarboxylase | PSER ⇌ CO2 + PE | several | - | - | -
phospholipids biosynthesis (artificial reaction) | 1.089 PE + 0.25 PG + 0.052 CDL ⇌ PHOSPHOLIPID | several | - | - | -
L-serine transport via proton symport | H (H_e_None_) + SER (SER_e_None_) ⇌ H (H_c_None_) + SER (SER_c_None_) | several | - | - | -
L-proline transport via ABC system | ATP + WATER + PRO ⇌ ADP + PI + PRO | several | - | - | -
L-proline transport via proton symport | H (H_e_None_) + PRO (PRO_e_None_) ⇌ H (H_c_None_) + PRO (PRO_c_None_) | several | - | - | -
alcohol dehydrogenase | NADH + H + T3 ⇌ NAD + GL | several | - | - | -
Alpha-galactosidase | WATER + GGL ⇌ GLAC + GL | several | - | - | -
Alpha-galactosidase | WATER + MELI ⇌ GLC + GLAC | several | - | - | -
Beta-galactosidase | WATER + LACTOSE ⇌ GLC + GLAC | several | - | - | -
Alpha-galactosidase | WATER + GALACTINOL ⇌ GLAC + MYOINOSITOL | several | - | - | -
Alpha-galactosidase | WATER + RAF ⇌ GLAC + SUCROSE | several | - | - | -
Alpha-galactosidase | WATER + STACHYOSE ⇌ GLAC + RAF | several | - | - | -
Alpha-galactosidase | WATER + EPM ⇌ MAN + GLAC | several | - | - | -
Alpha-galactosidase | WATER + MELIT ⇌ GLAC + SOT | several | - | - | -
galactose transport via ABC system | ATP + WATER + GLAC ⇌ ADP + PI + GLAC | several | - | - | -
D-galactose transport in via proton symport | H (H_e_None_) + GLAC (GLAC_e_None_) ⇌ H (H_c_None_) + GLAC (GLAC_c_None_) | several | - | - | -
D-sorbitol transport via PEP:PTS | PEP + SOT ⇌ PYR + SOT | several | - | - | -
D-glucosamine transport via PEP:PTS | PEP + GLAM ⇌ PYR + GA6P | several | - | - | -
phosphoglucosamine mutase | GA6P ⇌ GLUCOSAMINE1P | several | - | - | -
glucose transport via PEP:PTS | PEP + GLC ⇌ GLC6P + PYR | several | - | - | -
Glucose-6-phosphate 1-dehydrogenase | GLC6P + NAD ⇌ NADH + H + D6PGDLAC | several | - | - | -
Glucose-6-phosphate 1-dehydrogenase | GLC6P + NADP ⇌ H + NADPH + D6PGDLAC | several | - | - | -
6-phosphogluconolactonase | WATER + D6PGDLAC ⇌ P6GLUCONATE | several | - | - | -
Gluconokinase | ATP + GLUC ⇌ ADP + P6GLUCONATE | several | - | - | -
phosphogluconate dehydrogenase | NAD + P6GLUCONATE ⇌ NADH + H + CO2 + RIBUL1P | several | - | - | -
ribulose phosphate 3-epimerase | XYL5P ⇌ RIBUL1P | several | - | - | -
3,4-dihydroxy-2-butanone 4-phosphate synthase | RIBUL1P ⇌ FOR + HBUTP | several | - | - | -
GTP cyclohydrolase I | WATER + FPNTP ⇌ FOR + DPNTP | several | - | - | -
GTP cyclohydrolase I | DPNTP ⇌ DTTOAO | several | - | - | -
GTP cyclohydrolase I | DTTOAO ⇌ WATER + DNPTERINP3 | several | - | - | -
ATP-dependent DNA helicase | WATER + DNPTERINP3 ⇌ PI + DNPTERINP | several | - | - | -
ATP-dependent DNA helicase | WATER + DNPTERINP ⇌ PI + DNPTERIN | several | - | - | -
alkaline phosphatase | 3 WATER + DNPTERINP3 ⇌ 3 PI + DNPTERIN | several | - | - | -
Dihydroneopterin aldolase | DNPTERIN ⇌ GLYCOLALD + AHMDPTERIDINE | several | - | - | -
2-amino-4-hydroxy-6-hydroxymethyldihydropteridine pyrophosphokinase | ATP + AHMDPTERIDINE ⇌ AMP + DPTERINPP | several | - | - | -
glycolaldehyde dehydrogenase | WATER + NAD + GLYCOLALD ⇌ NADH + H + GLYCOLATE | several | - | - | -
(S)-2-hydroxy-acid oxidase | UBIQON + GLYCOLATE ⇌ UBIQOL + GLYOX | several | - | - | -
(S)-2-hydroxy-acid oxidase | MK + GLYCOLATE ⇌ GLYOX + MKH2 | several | - | - | -
(S)-2-hydroxy-acid oxidase | O2 + GLYCOLATE ⇌ GLYOX + H2O2 | several | - | - | -
L-aspartate oxidase | MK + ASP ⇌ MKH2 + IMINOASPARTATE | several | - | - | -
L-aspartate oxidase | FAD + ASP ⇌ FADH2 + IMINOASPARTATE | several | - | - | -
L-aspartate oxidase | O2 + ASP ⇌ H2O2 + IMINOASPARTATE | several | - | - | -
L-aspartate oxidase | UBIQON + ASP ⇌ UBIQOL + IMINOASPARTATE | several | - | - | -
NADH dehydrogenase (ubiquinone) | NADH + H + UBIQON ⇌ NAD + UBIQOL | several | - | - | -
Glycerol-3-phosphate dehydrogenase | UBIQON + GL3P ⇌ DHAP + UBIQOL | several | - | - | -
Glycerol-3-phosphate dehydrogenase (NAD(P)+) | DHAP + H + NADPH ⇌ NADP + GL3P | several | - | - | -
Glycerophosphodiester glycerophosphohydrolase | WATER + G3PI ⇌ MYOINOSITOL + GL3P | several | - | - | -
CDP-diacylglycerol--glycerol-3-phosphate 3-phosphatidyltransferase | GL3P + CDPDIACYLGLYCEROL ⇌ CMP + PGP | several | - | - | -
Phosphatidylglycerophosphatase | WATER + PGP ⇌ PI + PG | several | - | - | -
cardiolipin synthase | 2 PG ⇌ GL + CDL | several | - | - | -
Glycerol kinase | ATP + GL ⇌ ADP + GL3P | several | - | - | -
Glycerol-3-phosphate dehydrogenase | MK + GL3P ⇌ DHAP + MKH2 | several | - | - | -
Glycerol-3-phosphate dehydrogenase | FAD + GL3P ⇌ DHAP + FADH2 | several | - | - | -
alcohol dehydrogenase | ATP + GLYCERON ⇌ ADP + DHAP | several | - | - | -
nitrate reductase | MKH2 + NO3 ⇌ 2 H + MK + NO2 | several | - | - | -
nitrite/sulphite reductase | 3 H + 3 NADPH + NO2 ⇌ 2 WATER + 3 NADP + NH3 | several | - | - | -
nitrite transport via proton transport | H (H_e_None_) + NO2 (NO2_e_None_) ⇌ H (H_c_None_) + NO2 (NO2_c_None_) | several | - | - | -
glycerol-3-phosphate cytidylyltransferase | CTP + GL3P ⇌ PPI + CDPGL | several | - | - | -
CDP-glycerol glycerophosphotransferase | 12 CDPGL ⇌ 12 CMP + POLYGP | several | - | - | -
glycerol-3-phosphate/phosphate antiporter | ATP + WATER + GL3P ⇌ ADP + PI + GL3P | several | - | - | -
glycerol-3-phosphate/phosphate antiporter | PI (PI_c_None_) + GL3P (GL3P_e_None_) ⇌ GL3P (GL3P_c_None_) + PI (PI_e_None_) | several | - | - | -
alcohol dehydrogenase | NAD + GL ⇌ NADH + H + GLYCERON | several | - | - | -
glycerol transport via channel/putative glycerol uptake facilitator protein | GL (GL_e_None_) ⇌ GL (GL_c_None_) | several | - | - | -
Myo-inositol-1(or 4)-monophosphatase | WATER + MINO1P ⇌ PI + MYOINOSITOL | several | - | - | -
Myo-inositol 2-dehydrogenase | NAD + MYOINOSITOL ⇌ NADH + H + K2MINOSITOL | several | - | - | -
myo-inositol catabolism protein IolE | K2MINOSITOL ⇌ WATER + DKDI | several | - | - | -
myo-inositol catabolism protein IolD | WATER + DKDI ⇌ DGA | several | - | - | -

Subsystem: Exchange